One subsystem of AGORA2 Carnobacterium maltaromaticum DSM 20342, a genome-scale metabolic model of Carnobacterium maltaromaticum DSM 20342, version 2.01: 3 reactions and 2 genes.

1. Phosphoglycolate Phosphatase, EC 3.1.3.18
   2-phosphonatoglycolate(3-) + H2O => glycolate + phosphate  (cytosol)
   Genes: BR77_RS09600
   MetaNetX MNXR4193

2. tartronate semialdehyde reductase irreversible
   2-Hydroxy-3-oxopropanoate + H+ + NADH => D-glycerate + NAD+  (cytosol)
   Genes: BR77_RS16650

3. tartronate semialdehyde reductase, NADP, EC 1.1.1.60
   2-Hydroxy-3-oxopropanoate + H+ + NADPH <=> D-glycerate + NADP+  (cytosol)
   Genes: BR77_RS16650
   MetaNetX MNXR6034

Genes: BR77_RS09600, BR77_RS16650

Subsystem: Glyoxylate and dicarboxylate metabolism